Phosphatidylethanolamine Biosynthesis PE(22:0/20:4(6E,8Z,11Z,14Z)+=O(5)) (SMP0127553, PW129172)

Organism: Homo sapiens
Category: Metabolic

Summary
Phosphatidylethanolamines (PE) are a class of phospholipids that incorporate a phosphoric acid headgroup into a diacylglycerol backbone. They are the second most abundant phospholipid in eukaryotic cell membranes, and contrary to phosphatidylcholine, it is concentrated with phosphatidylserine in the cell membrane's inner leaflet. In Homo sapiens, there exist two phosphatidylethanolamine biosynthesis pathways. In the visualization, all enzymes that are dark green in colour are membrane-localized. The first pathway synthesizes phosphatidylethanolamine from ethanolamine via the Kennedy pathway. First, the cytosol-localized enzyme choline/ethanolamine kinase catalyzes the conversion of choline into phosphocholine. Second, choline-phosphate cytidylyltransferase, localized to the endoplasmic reticulum membrane, catalyzes the conversion of phosphocholine to CDP-choline. Last, choline/ethanolaminephosphotransferase catalyzes phosphatidylcholine biosynthesis from CDP-choline. It requires either magnesium or manganese ions as cofactors. Phosphatidylethanolamine is also synthesized from phosphatidylserine at the mitochondrial inner membrane by phosphatidylserine decarboxylase. Phosphatidylserine, itself, is synthesized using a base-exchange reaction with phosphatidylcholine. This reaction is catalyzed by phosphatidylserine synthase which is located in the endoplasmic reticulum membrane.

Proteins
Choline/ethanolamine kinase (CHKB, Q9Y259); Ethanolamine-phosphate cytidylyltransferase (PCYT2, Q99447); PhosphatidylSerine SYnthase; Choline/EthanolaminePhosphoTransferase

Genes in the diagram
CHKA, PTDSS1, PISD, CEPT1

Metabolites
Adenosine diphosphate; Adenosine triphosphate; Carbon dioxide; CDP-ethanolamine; Choline; Cytidine monophosphate; Cytidine triphosphate; Ethanolamine; Hydrogen Ion; L-Serine; O-Phosphoethanolamine; Phosphatidylcholine; Pyrophosphate

Reactions among these elements
1. Ethanolamine + Adenosine triphosphate => O-Phosphoethanolamine + Adenosine diphosphate + Hydrogen Ion; catalyst: Choline/ethanolamine kinase (CHKA)
2. Cytidine triphosphate + O-Phosphoethanolamine => Pyrophosphate + CDP-ethanolamine; catalyst: Ethanolamine-phosphate cytidylyltransferase (PCYT2)

References
PMID 22791820, PMID 10893425, PMID 19915674, PMID 1618328, PMID 16554811, PMID 15489334, PMID 9083101, PMID 14702039